PlantCoreMetabolism v2.0.0 (sshameer/DielLeafModeling): lysinedegradationII
Organism: an organism or community that the file does not name
3 reactions.

reaction | equation | compartment | EC | gene rule | PMID
ALLYSINE_DEHYDROG_RXN_c: ALLYSINE-DEHYDROG-RXN:NIL | H2O + Allysine + NAD -> 2 H+ + NADH + CPD-468 | cytoplasm | 1.2.1.31 | - | -
2_AMINOADIPATE_AMINOTRANSFERASE_RXN_c: 2-AMINOADIPATE-AMINOTRANSFERASE-RXN:2-aminoadipate aminotransferase | 2-KETOGLUTARATE + CPD-468 -> L-Glutamate + 2K-ADIPATE | cytoplasm | 2.6.1.39 | - | -
2_KETO_ADIPATE_DEHYDROG_RXN_m: 2-KETO-ADIPATE-DEHYDROG-RXN:NIL | 2K-ADIPATE + CO-A + NAD -> GLUTARYL-COA + CARBON-DIOXIDE + NADH | mitochondrion | - | - | -